Reactions with no subsystem in an organism or community that the file does not name
Subsystem of SRR9222338.asm1 (Gibbons-Lab/2021_microbiome_course_data), a genome-scale metabolic model of an organism or community that the file does not name. It holds 49 reactions and 39 genes.

- Nicotinamide adenine dinucleotide - reduced + Phenylacetaldehyde ⇌ Nicotinamide adenine dinucleotide + Phenylethyl alcohol in the cytosol. Aryl alcohol dehydrogenase, encoded by k79_3956_1.
- 3'-Phosphoadenylylselenate + Reduced thioredoxin → 2 H+ + Adenosine 3',5'-bisphosphate + Selenite + Oxidized thioredoxin in the cytosol. Phosphoadenylyl selenate reductase  thioredoxin, encoded by k79_4324_69 and k79_610_39.
- 5-amino-1-(5-phospho-D-ribosyl)imidazole + S-Adenosyl-L-methionine → 4-Amino-2-methyl-5-phosphomethylpyrimidine + Carbon monoxide + 5'-Deoxyadenosine + Formate + H+ + L-Methionine in the cytosol. Phosphomethylpyrimidine synthase, encoded by k79_111_40.
- 4-Amino-2-methyl-5-phosphomethylpyrimidine + ATP → 2-Methyl-4-amino-5-hydroxymethylpyrimidine diphosphate + ADP + H+ in the cytosol. 4-amino-5-hydroxymethyl-2-methylpyrimidine 5-phosphotransferase (ATP), no gene assigned.
- 0.000223 10-Formyltetrahydrofolate + 0.513689 L-Alanine + 0.000223 S-Adenosyl-L-methionine + 0.295792 L-Arginine + 0.241055 L-Asparagine + 0.241055 L-Aspartate + 54.1248 ATP + 0.005205 Calcium + 0.005205 Chloride + 0.000576 Coenzyme A + 0.0001 Co2+ + 0.133508 CTP + 0.000709 Copper + 0.09158 L-Cysteine + 0.026166 DATP + 0.027017 DCTP + 0.027017 DGTP + 0.026166 DTTP + 0.000223 Flavin adenine dinucleotide oxidized + 0.006715 Fe2+ + 0.007808 Iron (Fe3+) + 0.26316 L-Glutamine + 0.26316 L-Glutamate + 0.612638 Glycine + 0.215096 GTP + 48.6015 H2O + 0.094738 L-Histidine + 0.290529 L-Isoleucine + 0.195193 Potassium + 0.450531 L-Leucine + 0.343161 L-Lysine + 0.153686 L-Methionine + 0.008675 Magnesium + 0.000223 5,10-Methylenetetrahydrofolate + 0.000691 Manganese + 0.0001 Menaquinol 8 + 0.001831 Nicotinamide adenine dinucleotide + 0.000447 Nicotinamide adenine dinucleotide phosphate + 0.185265 L-Phenylalanine + 0.221055 L-Proline + 0.000223 Pyridoxal 5'-phosphate + 0.000223 Riboflavin C17H20N4O6 + 0.215792 L-Serine + 0.004338 Sulfate + 0.000223 5,6,7,8-Tetrahydrofolate + 0.000223 Thiamine diphosphate + 0.253687 L-Threonine + 0.056843 L-Tryptophan + 0.137896 L-Tyrosine + 0.1 Undecaprenyl-diphospho-N-acetylmuramoyl-(N-acetylglucosamine)-L-ala-D-glu-meso-2,6-diaminopimeloyl-D-ala-D-ala + 0.144104 UTP + 0.423162 L-Valine + 0.000341 Zinc → 53.95 ADP + 53.95 H+ + 53.9457 Phosphate + 0.773903 Diphosphate in the cytosol. Biomass reaction, no gene assigned.
- Chorismate + Ammonia → Anthranilate + H2O + Pyruvate in the cytosol. Anthranilate synthase (NH3), encoded by k79_4105_29 and k79_4105_30.
- 2 H+ + Pyruvate + Thiamine diphosphate → 2-(alpha-Hydroxyethyl)thiamine diphosphate + CO2 in the cytosol. Pyruvate acetaldehydetransferase (decarboxylating), encoded by k79_1072_1.
- 2-(alpha-Hydroxyethyl)thiamine diphosphate + 2-Oxobutanoate → (S)-2-Aceto-2-hydroxybutanoate + H+ + Thiamine diphosphate in the cytosol. 2-aceto-2-hydroxybutanoate synthase, encoded by k79_1072_1.
- 2-(alpha-Hydroxyethyl)thiamine diphosphate ⇌ Acetaldehyde + Thiamine diphosphate in the cytosol. PDC, no gene assigned.
- 2-(alpha-Hydroxyethyl)thiamine diphosphate + Pyruvate → (S)-2-Acetolactate + H+ + Thiamine diphosphate in the cytosol. Acetolactate synthase, encoded by k79_1072_1.
- 2 H+ + Nicotinamide adenine dinucleotide - reduced + Ammonia + Pyruvate → L-Alanine + H2O + Nicotinamide adenine dinucleotide in the cytosol. L-alanine dehydrogenase, encoded by k79_4105_40.
- L-Arginine + H2O → L-Citrulline + H+ + Ammonia in the cytosol. Arginine deiminase, encoded by k79_3845_99.
- L-Aspartate + H2O + O2 → Hydrogen peroxide + H+ + Ammonia + Oxaloacetate in the cytosol. L-aspartate oxidase (deaminating; oxaloacetate), encoded by k79_4105_24.
- 2 Hydrogen peroxide → 2 H2O + O2 in the periplasm. Catalase  periplasm, encoded by k79_2853_8.
- ATP + CO2 + Ammonia → ADP + Carbamoyl phosphate + H+ in the cytosol. Carbamate kinase, encoded by k79_4261_14.
- ATP + Ammonia + UTP → ADP + CTP + H+ + Phosphate in the cytosol. CTP synthase (NH3), encoded by k79_4429_8.
- L-Cysteine + H+ + Nicotinamide adenine dinucleotide phosphate - reduced → L-Alanine + Hydrogen sulfide + Nicotinamide adenine dinucleotide phosphate in the cytosol. Cysteine lyase (nadph), encoded by k79_2321_2.
- DCMP + H2O → DUMP + Ammonia in the cytosol. DCMP deaminase, encoded by k79_3067_2.
- 2 5 Diamino 6 hydroxy 4 5 phosphoribosylamino pyrimidine + H2O → 5-Amino-6-(5'-phosphoribosylamino)uracil + Ammonia in the cytosol. Diaminohydroxyphosphoribosylaminopyrimidine deaminase, encoded by k79_317_1.
- Flavodoxin (oxidized) - obsolete + H+ + Nicotinamide adenine dinucleotide phosphate - reduced → Flavodoxin (reduced) - obsolete + Nicotinamide adenine dinucleotide phosphate in the cytosol. Flavodoxin reductase (NADPH) (EC 1.19.1.1), encoded by k79_2869_16.
- Fumarate + H+ + Nicotinamide adenine dinucleotide - reduced → Nicotinamide adenine dinucleotide + Succinate in the cytosol. Fumarate reductase NADH, encoded by k79_3465_41.
- D-Galactose ⇌ Alpha D galactose in the cytosol. Aldose 1 epimerase, no gene assigned.
- Alpha D galactose + ATP → ADP + Alpha-D-Galactose 1-phosphate + H+ in the cytosol. Galactokinase, encoded by k79_3358_8.
- ATP + L-Glutamate + Ammonia → ADP + L-Glutamine + Phosphate in the cytosol. Glutamine synthetase, encoded by k79_2017_1 or k79_4146_1.
- ATP + L-Glutamate + TRNA (Glu) → AMP + L-Glutamyl-tRNA(Glu) + Diphosphate in the cytosol. Glutamyl tRNA synthetase, encoded by k79_671_18.
- L-Histidinol + Nicotinamide adenine dinucleotide → 2 H+ + L-Histidinal + Nicotinamide adenine dinucleotide - reduced in the cytosol. Histidinol dehydrogenase, encoded by k79_630_31.
- H2O + L-Histidinal + Nicotinamide adenine dinucleotide → H+ + L-Histidine + Nicotinamide adenine dinucleotide - reduced in the cytosol. Histidinal dehydrogenase, encoded by k79_630_31.
- 2-C-methyl-D-erythritol 2,4-cyclodiphosphate + 2 Reduced ferredoxin + H+ → 2 Oxidized ferredoxin + 1-hydroxy-2-methyl-2-(E)-butenyl 4-diphosphate + H2O in the cytosol. 2C-methyl-D-erythritol 2,4 cyclodiphosphate dehydratase (FRDX), encoded by k79_83_5.
- Hydrogen peroxide + H+ + Nicotinamide adenine dinucleotide - reduced → 2 H2O + Nicotinamide adenine dinucleotide in the cytosol. NADH peroxidase (EC 1.11.1.1), encoded by k79_158_1 or (k79_3200_35 and k79_3200_36).
- H+ + Nicotinamide adenine dinucleotide - reduced + O2 → Hydrogen peroxide + Nicotinamide adenine dinucleotide in the cytosol. NADH oxidase (EC 1.6.3.1, 1.6.3.3), encoded by k79_158_1 or (k79_1972_1 and k79_912_6).
- H+ + O-Succinylbenzoyl-CoA → 1,4-Dihydroxy-2-naphthoyl-CoA + H2O in the cytosol. Naphthoate synthase a, encoded by k79_609_111.
- 1,4-Dihydroxy-2-naphthoyl-CoA + H2O → Coenzyme A + 1,4-Dihydroxy-2-naphthoate + H+ in the cytosol. Naphthoate synthase b, no gene assigned.
- L-Threonine → 2-Oxobutanoate + H+ + Ammonia in the cytosol. L-threonine deaminase, encoded by k79_125_7.
- C'-(3-Indolyl)-glycerol 3-phosphate → Glyceraldehyde 3-phosphate + Indole in the cytosol. Tryptophan synthase, encoded by k79_4105_28 and k79_4105_34.
- Indole + L-Serine ⇌ H2O + L-Tryptophan in the cytosol. Tryptophan synthase, encoded by k79_4105_28 and k79_4105_34.
- Indolepyruvate + L-Phenylalanine ⇌ Phenylpyruvate + L-Tryptophan in the cytosol. Aromatic amino acid aminotransferase phenylalanine, encoded by k79_3_2.
- 4-Methyl-2-oxopentanoate + L-Phenylalanine ⇌ L-Leucine + Phenylpyruvate in the cytosol. Aromatic amino acid aminotransferase phenylalanine, encoded by k79_3_2.
- 4-Methyl-2-oxopentanoate + L-Tryptophan ⇌ Indolepyruvate + L-Leucine in the cytosol. Aromatic amino acid aminotransferase tryptophan, encoded by k79_3_2.
- (S)-3-Methyl-2-oxopentanoate + L-Tryptophan ⇌ L-Isoleucine + Indolepyruvate in the cytosol. Aromatic amino acid aminotransferase tryptophan, encoded by k79_3_2.
- (S)-3-Methyl-2-oxopentanoate + L-Phenylalanine ⇌ L-Isoleucine + Phenylpyruvate in the cytosol. Aromatic amino acid aminotransferase phenylalanine, encoded by k79_3_2.
- (S)-3-Methyl-2-oxopentanoate + L-Tyrosine ⇌ 3-(4-Hydroxyphenyl)pyruvate + L-Isoleucine in the cytosol. Aromatic amino acid aminotransferase tyrosine, encoded by k79_3_2.
- 4-Methyl-2-oxopentanoate + L-Tyrosine ⇌ 3-(4-Hydroxyphenyl)pyruvate + L-Leucine in the cytosol. Aromatic amino acid aminotransferase tyrosine, encoded by k79_3_2.
- Phenylpyruvate + L-Tyrosine ⇌ 3-(4-Hydroxyphenyl)pyruvate + L-Phenylalanine in the cytosol. Aromatic amino acid aminotransferase tyrosine, encoded by k79_3_2.
- Indolepyruvate + L-Tyrosine ⇌ 3-(4-Hydroxyphenyl)pyruvate + L-Tryptophan in the cytosol. Aromatic amino acid aminotransferase tyrosine, encoded by k79_3_2.
- H2O + Urea → CO2 + 2 Ammonia in the cytosol. Urease, encoded by k79_610_11 and k79_610_6 and k79_610_7 and k79_610_8.
- 3'-Phosphoadenylylselenate + Glutaredoxin (reduced) → Glutaredoxin (oxidized) + 2 H+ + Adenosine 3',5'-bisphosphate + Selenite in the cytosol. Phosphoadenylyl selenate reductase  glutaredoxin, encoded by k79_610_39.
- Glutaredoxin (oxidized) + 2 Reduced glutathione → Glutaredoxin (reduced) + Oxidized glutathione in the cytosol. Glutaredoxin reductase (EC 1.8.4.2), no gene assigned.
- Glyoxylate + 2 H+ + Nicotinamide adenine dinucleotide - reduced + Ammonia → Glycine + H2O + Nicotinamide adenine dinucleotide in the cytosol. Glycine oxidoreductase (NADH), encoded by k79_4105_40.
- Glycine + H2O + O2 → Glyoxylate + Hydrogen peroxide + H+ + Ammonia in the cytosol. Glycine oxidase, encoded by k79_111_42.

Genes: k79_3956_1, k79_1072_1, k79_4324_69, k79_610_39, k79_111_40, k79_4105_40, k79_4105_29, k79_4105_30, k79_3845_99, k79_4105_24, k79_2853_8, k79_4261_14, k79_4429_8, k79_2321_2, k79_3067_2, k79_317_1, k79_2869_16, k79_3465_41, k79_3358_8, k79_2017_1, k79_4146_1, k79_671_18, k79_111_42, k79_630_31, k79_83_5, k79_158_1, k79_3200_35, k79_3200_36, k79_1972_1, k79_912_6, k79_609_111, k79_125_7, k79_4105_28, k79_4105_34, k79_610_11, k79_610_6, k79_610_7, k79_610_8, k79_3_2